Klebsiella (TobyL98/RP2_gutFBA): Tryptophan metabolism
Organism: Klebsiella pneumoniae subsp. pneumoniae MGH 78578
9 reactions and 11 genes.

1. acetyl-CoA C-acetyltransferase (ACACT1r), EC 2.3.1.9
   2 Acetyl-CoA <=> CoA + Acetoacetyl-CoA  (cytosol)
   Genes: 272620.3.peg.1481 or 272620.3.peg.1711 or 272620.3.peg.1711 or 272620.3.peg.2069 or 272620.3.peg.2069 or 272620.3.peg.2735 or 272620.3.peg.2735 or 272620.3.peg.3272 or 272620.3.peg.3272 or 272620.3.peg.4372 or 272620.3.peg.4372

2. anthranilate synthase (ANS), EC 4.1.3.27
   chorismate + L-glutamine => H+ + pyruvate + L-glutamate(1-) + anthranilate  (cytosol)
   Genes: 272620.3.peg.1278 and 272620.3.peg.1279

3. anthranilate phosphoribosyltransferase (ANPRT), EC 2.4.2.18
   5-Phospho-alpha-D-ribose 1-diphosphate + anthranilate => Diphosphate + N-(5-Phospho-D-ribosyl)anthranilate  (cytosol)
   Genes: 272620.3.peg.1278

4. phosphoribosylanthranilate isomerase (PRAI), EC 5.3.1.24
   N-(5-Phospho-D-ribosyl)anthranilate <=> 1-(2-Carboxyphenylamino)-1-deoxy-D-ribulose 5-phosphate  (cytosol)
   Genes: 272620.3.peg.1277

5. indole-3-glycerol-phosphate synthase (IGPS), EC 4.1.1.48
   H+ + 1-(2-Carboxyphenylamino)-1-deoxy-D-ribulose 5-phosphate => H2O + CO2 + C-(3-Indolyl)-glycerol 3-phosphate  (cytosol)
   Genes: 272620.3.peg.1277

6. tryptophan synthase (indoleglycerol phosphate) (TRPS1), EC 4.2.1.20
   L-serine + C-(3-Indolyl)-glycerol 3-phosphate => H2O + Glyceraldehyde 3-phosphate + L-tryptophan  (cytosol)
   Genes: 272620.3.peg.1275 and 272620.3.peg.1276

7. (1S,2R)-1-C-(indol-3-yl)glycerol 3-phosphate (TRPS3r)
   C-(3-Indolyl)-glycerol 3-phosphate <=> Glyceraldehyde 3-phosphate + Indole  (cytosol)
   Genes: 272620.3.peg.1275 and 272620.3.peg.1276

8. Tryptophan synthase (indole), reversible (TRPS2r)
   L-serine + Indole <=> H2O + L-tryptophan  (cytosol)
   Genes: 272620.3.peg.1275 and 272620.3.peg.1276

9. anthranilate synthase 2 (ANS2), EC 4.1.3.27
   Ammonium + chorismate => H2O + H+ + pyruvate + anthranilate  (cytosol)
   Genes: 272620.3.peg.1278 and 272620.3.peg.1279